Shewanella_SEED_model (YongNie-PKU/GSMM-models): Phenylalanine, tyrosine and tryptophan biosynthesis
Organism: an organism or community that the file does not name
18 reactions and 21 genes.
The model file names no subsystems; reactions are grouped by the subsystem or pathway that their identifiers have in BiGG, VMH, KEGG or MetaCyc, so a group may be only a fragment of its pathway.

- ATP + Shikimate <-> ADP + H+ + 3-phosphoshikimate in the cytosol_0. ATP:shikimate 3-phosphotransferase (EC 2.7.1.71), encoded by ABI40761.1.
- Phosphoenolpyruvate + 3-phosphoshikimate -> 5-O--1-Carboxyvinyl-3-phosphoshikimate + Phosphate in the cytosol_0. Phosphoenolpyruvate 3 phosphoshikimate 5 O 1 carboxyvinyl transferase (EC 2.5.1.19), encoded by unknown gene.
- 5-O--1-Carboxyvinyl-3-phosphoshikimate -> Phosphate + Chorismate in the cytosol_0. 5 O 1 Carboxyvinyl 3 phosphoshikimate phosphate lyase chorismate forming (EC 4.2.3.5), encoded by ABI38494.1.
- L-Glutamine + Chorismate -> Pyruvate + L-Glutamate + H+ + Anthranilate in the cytosol_0. Chorismate pyruvate-lyase (amino-accepting) (EC 4.1.3.27), encoded by (ABI38539.1 and ABI38540.1) or ABI40693.1.
- Anthranilate + PRPP -> PPi + H+ + N-5-phosphoribosyl-anthranilate in the cytosol_0. N 5 Phospho D ribosylanthranilate pyrophosphate phosphoribosyl transferase (EC 2.4.2.18), encoded by ABI38538.1.
- N-5-phosphoribosyl-anthranilate <-> 1-(2-carboxyphenylamino)-1-deoxyribulose 5-phosphate in the cytosol_0. N-(5-Phospho-beta-D-ribosyl)anthranilate ketol-isomerase (EC 5.3.1.24), encoded by ABI38537.1.
- H+ + 1-(2-carboxyphenylamino)-1-deoxyribulose 5-phosphate -> H2O + CO2 + Indoleglycerol phosphate in the cytosol_0. 1 2 Carboxyphenylamino 1 deoxy D ribulose 5 phosphate carboxy lyasecyclizing (EC 4.1.1.48), encoded by ABI38537.1.
- Indoleglycerol phosphate <-> Glyceraldehyde3-phosphate + indol in the cytosol_0. 1S 2R 1 C indol 3 ylglycerol 3 phosphate D glyceraldehyde 3 phosphate lyase (EC 4.1.2.8, 4.2.1.20), encoded by (ABI38535.1 and ABI38536.1) or (ABI40625.1 or ABI39256.1).
- L-Serine + indol -> H2O + L-Tryptophan in the cytosol_0. L serine hydro lyase adding indole L tryptophan forming (EC 4.2.1.122, 4.2.1.20), encoded by (ABI38535.1 and ABI38536.1) or (ABI39256.1 or ABI40625.1).
- NH3 + Chorismate -> H2O + Pyruvate + H+ + Anthranilate in the cytosol_0. chorismate pyruvate lyase amino accepting anthranilate forming (EC 4.1.3.27), encoded by (ABI38540.1 and ABI38539.1) or ABI40693.1.
- NADP + Shikimate <-> NADPH + H+ + 3-Dehydroshikimate in the cytosol_0. Shikimate NADP plus 3 oxidoreductase (EC 1.1.1.25, 1.1.1.282), encoded by ABI37119.1.
- Oxaloacetate + Pretyrosine <-> L-Aspartate + Prephenate in the cytosol_0. L arogenate 2 oxoglutarate aminotransferase (EC 2.6.1.57, 2.6.1.78), encoded by ABI39093.1 or ABI37691.1.
- NAD + Prephenate -> NADH + CO2 + p-hydroxyphenylpyruvate in the cytosol_0. Prephenate:NAD+ oxidoreductase(decarboxylating) (EC 1.3.1.12), encoded by ABI39904.1.
- NADP + Prephenate -> NADPH + CO2 + p-hydroxyphenylpyruvate in the cytosol_0. Prephenate:NADP+ oxidoreductase(decarboxylating) (EC 1.3.1.13), encoded by ABI39904.1.
- H+ + Prephenate -> H2O + CO2 + Phenylpyruvate in the cytosol_0. prephenate hydro lyase decarboxylating phenylpyruvate forming (EC 4.2.1.51, 4.2.1.91), encoded by ABI39899.1.
- H2O + Phosphoenolpyruvate + D-Erythrose4-phosphate -> Phosphate + DAHP in the cytosol_0. Phosphoenolpyruvate D erythrose 4 phosphate C 1 carboxyvinyltransferase phosphate hydrolysing 2 carboxy 2 oxoethyl forming (EC 2.5.1.54, 4.1.2.15), encoded by (ABI40424.1 or ABI39905.1 or ABI38667.1) and ABI39899.1 and unknown gene.
- DAHP -> Phosphate + 5-Dehydroquinate in the cytosol_0. 2 Dehydro 3 deoxy D arabino heptonate 7 phosphate phosphate lyase cyclyzing (EC 4.2.3.4), encoded by ABI40760.1.
- 5-Dehydroquinate -> H2O + 3-Dehydroshikimate in the cytosol_0. 3-Dehydroquinate hydro-lyase (EC 4.2.1.10), encoded by ABI37591.1.

Genes: ABI38535.1, ABI38536.1, ABI40625.1, ABI39256.1, ABI40761.1, ABI39904.1, ABI40760.1, ABI38539.1, ABI38540.1, ABI40693.1, ABI37119.1, ABI39899.1, ABI38494.1, ABI39093.1, ABI37691.1, ABI38537.1, ABI38538.1, ABI37591.1, ABI40424.1, ABI39905.1, ABI38667.1